Indole alkaloid biosynthesis in Amycolatopsis mediterranei (strain U-32)
Subsystem of Path2Models BMID000000141093, a genome-scale metabolic model of Amycolatopsis mediterranei (strain U-32). It holds 1 reaction and 1 gene.
The model assigns no subsystems; reactions are grouped by the KEGG pathway of their KEGG reaction, so a group may be only a fragment of its pathway. Arrows are two-way because the pipeline did not curate directions.

1. 3-alpha(S)-Strictosidine tryptamine-lyase, EC 4.3.3.2
   tryptaminium + (-)-secologanin <=> 3alpha(S)-strictosidinium(1+) + H2O  (intracellular)
   Genes: MetaCyc_GCZN_6917_MONOMER